One subsystem of Path2Models BMID000000142576, a genome-scale metabolic model of Mycoplasma gallisepticum CA06_2006.052-5-2P: 5 reactions and 4 genes.
The model assigns no subsystems; reactions are grouped by the KEGG pathway of their KEGG reaction, so a group may be only a fragment of its pathway. Arrows are two-way because the pipeline did not curate directions.

1. Hydrogen selenide:NADP+ oxidoreductase, EC 1.8.1.2, 1.8.1.9
   2 H(+) + 3 H2O + 3 NADP(+) + hydrogen selenide <-> 5 H(+) + selenous acid + 3 NADPH  (intracellular)
   Genes: HFMG06CAA_2522 or HFMG06CAA_3599
   KEGG R03596

2. Selenomethionine:tRNAMet ligase (AMP-forming), EC 6.1.1.10
   diphosphate(3-) + AMP + Sem-tRNA(Met) <-> L-selenomethionine + ATP + tRNA(Met)  (intracellular)
   Genes: HFMG06CAA_1183
   KEGG R04773

3. L-selenocysteine selenide-lyase (L-alanine-forming), EC 4.4.1.16
   H(+) + L-alanine zwitterion + an oxidized electron acceptor + hydrogen selenide <-> AH2 + L-selenocysteine zwitterion  (intracellular)
   Genes: HFMG06CAA_2101
   KEGG R03599

4. Se-methyl-L-selenocysteine methaneselenol-lyase (deaminating; pyruvate-forming), EC 4.4.1.16
   H2O + Se-methyl-L-selenocysteine zwitterion <-> NH4(+) + pyruvate + methylselenol  (intracellular)
   Genes: HFMG06CAA_2101
   KEGG R09366

5. methaneselenol:NADP+ oxidoreductase, EC 1.8.1.9
   2 H2O + 2 NADP(+) + methylselenol <-> 2 H(+) + Methylselenic acid + 2 NADPH  (intracellular)
   Genes: HFMG06CAA_2522 or HFMG06CAA_3599
   KEGG R09372

Genes: HFMG06CAA_2522, HFMG06CAA_3599, HFMG06CAA_1183, HFMG06CAA_2101

Subsystem: Selenocompound metabolism